# Biosynthesis of amino acids - Mogibacterium neglectum
KEGG pathway mnl01230
Organism: Mogibacterium neglectum (Prokaryotes > Bacteria > Clostridia > Mogibacterium)
Genes are placed on KEGG's reference pathway by orthology. The organism may not use every step.
Only part of this genome's gene assignments is listed here.
Class: Pathway map

## Cysteine biosynthesis, serine => cysteine (module M00021, complete in this genome)
(1) L-Serine => O-Acetyl-L-serine. L-Serine + Acetyl-CoA <=> O-Acetyl-L-serine + CoA (R00586, EC 2.3.1.30). Catalysed by serine O-acetyltransferase: QU661_02510.
(2) O-Acetyl-L-serine + Hydrogen sulfide => L-Cysteine. O-Acetyl-L-serine + Hydrogen sulfide <=> L-Cysteine + Acetate (R00897, EC 2.5.1.47). Catalysed by cysteine synthase: cysK (QU661_01200).

## Citrate cycle, first carbon oxidation, oxaloacetate => 2-oxoglutarate (module M00010, complete in this genome)
(1) Oxaloacetate + Acetyl-CoA => Citrate. Citrate + CoA <=> Acetyl-CoA + H2O + Oxaloacetate (R00351, EC 2.3.3.3). Catalysed by citrate (Re)-synthase: QU661_00605.
(2) Citrate => Isocitrate. Reaction R01325 then R01900 or R01324.
(3) Isocitrate => 2-Oxoglutarate. Isocitrate + NAD+ <=> 2-Oxoglutarate + CO2 + NADH + H+ (R00709, EC 1.1.1.41). Catalysed by isocitrate dehydrogenase (NAD+): QU661_00615.

## Glycolysis, core module involving three-carbon compounds (module M00002, partly present)
(1) Glycerone phosphate <=> D-Glyceraldehyde 3-phosphate. D-Glyceraldehyde 3-phosphate <=> Glycerone phosphate (R01015, EC 5.3.1.1). Catalysed by triosephosphate isomerase (TIM): tpiA (QU661_04670).
(2) D-Glyceraldehyde 3-phosphate <=> 3-Phospho-D-glyceroyl phosphate. D-Glyceraldehyde 3-phosphate + Orthophosphate + NAD+ <=> 3-Phospho-D-glyceroyl phosphate + NADH + H+ (R01061, EC 1.2.1.12). Catalysed by glyceraldehyde 3-phosphate dehydrogenase (phosphorylating): gap (QU661_04680), gap (QU661_05670).
(3) 3-Phospho-D-glyceroyl phosphate <=> 3-Phospho-D-glycerate. Reaction R01512.
(4) 3-Phospho-D-glycerate <=> 2-Phospho-D-glycerate. 2-Phospho-D-glycerate <=> 3-Phospho-D-glycerate (R01518, EC 5.4.2.12). Catalysed by 2,3-bisphosphoglycerate-independent phosphoglycerate mutase: gpmI (QU661_01030).
(5) 2-Phospho-D-glycerate <=> Phosphoenolpyruvate. 2-Phospho-D-glycerate <=> Phosphoenolpyruvate + H2O (R00658, EC 4.2.1.11). Catalysed by enolase 1/2/3: eno (QU661_04665).
(6) Phosphoenolpyruvate => Pyruvate. Reaction R00200.

## Cysteine biosynthesis, methionine => cysteine (module M00609, partly present)
(1) L-Methionine => S-Adenosyl-L-methionine. Orthophosphate + Diphosphate + S-Adenosyl-L-methionine <=> ATP + L-Methionine + H2O (R00177, EC 2.5.1.6). Catalysed by S-adenosylmethionine synthetase: metK (QU661_02755).
(2) S-Adenosyl-L-methionine => S-Adenosyl-L-homocysteine. Reaction R10404.
(3) S-Adenosyl-L-homocysteine => S-Ribosyl-L-homocysteine. S-Adenosyl-L-homocysteine + H2O <=> S-Ribosyl-L-homocysteine + Adenine (R00194, EC 3.2.2.9). Catalysed by adenosylhomocysteine nucleosidase: QU661_01195.
(4) S-Ribosyl-L-homocysteine => L-Homocysteine. S-Ribosyl-L-homocysteine <=> (S)-4,5-Dihydroxypentane-2,3-dione + L-Homocysteine (R01291, EC 4.4.1.21). Catalysed by S-ribosylhomocysteine lyase: QU661_01190.
(5) L-Homocysteine => L-Cystathionine. Reaction R10305.
(6) L-Cystathionine => L-Cysteine. Reaction R01001.

## Serine biosynthesis, glycerate-3P => serine (module M00020, partly present)
(1) 3-Phospho-D-glycerate <=> 3-Phosphonooxypyruvate. Reaction R01513.
(2) 3-Phosphonooxypyruvate <=> O-Phospho-L-serine. O-Phospho-L-serine + 2-Oxoglutarate <=> 3-Phosphonooxypyruvate + L-Glutamate (R04173, EC 2.6.1.52). Catalysed by phosphoserine aminotransferase: serC (QU661_05610).
(3) O-Phospho-L-serine => L-Serine. O-Phospho-L-serine + H2O <=> L-Serine + Orthophosphate (R00582, EC 3.1.3.3). Catalysed by phosphoserine / homoserine phosphotransferase: thrH (QU661_06485).

## Further reactions
  (2S,4S)-4-Hydroxy-2,3,4,5-tetrahydrodipicolinate => 2,3,4,5-Tetrahydrodipicolinate. 2,3,4,5-Tetrahydrodipicolinate + NAD+ + H2O <=> (2S,4S)-4-Hydroxy-2,3,4,5-tetrahydrodipicolinate + NADH + H+ (R04198, EC 1.17.1.8). Catalysed by 4-hydroxy-tetrahydrodipicolinate reductase: dapB (QU661_02770).
  (2S,4S)-4-Hydroxy-2,3,4,5-tetrahydrodipicolinate => 2,3,4,5-Tetrahydrodipicolinate. 2,3,4,5-Tetrahydrodipicolinate + NADP+ + H2O <=> (2S,4S)-4-Hydroxy-2,3,4,5-tetrahydrodipicolinate + NADPH + H+ (R04199, EC 1.17.1.8). Catalysed by 4-hydroxy-tetrahydrodipicolinate reductase: dapB.
  N-Succinyl-LL-2,6-diaminoheptanedioate => LL-2,6-Diaminoheptanedioate. N-Succinyl-LL-2,6-diaminoheptanedioate + H2O <=> Succinate + LL-2,6-Diaminoheptanedioate (R02734, EC 3.5.1.18). Catalysed by succinyl-diaminopimelate desuccinylase: pepV (QU661_02395).
  L-Homoserine => O-Succinyl-L-homoserine. Succinyl-CoA + L-Homoserine <=> CoA + O-Succinyl-L-homoserine (R01777, EC 2.3.1.46). Catalysed by homoserine O-succinyltransferase/O-acetyltransferase: metA (QU661_02530).
  L-Homoserine => O-Phospho-L-homoserine. ATP + L-Homoserine <=> ADP + O-Phospho-L-homoserine (R01771, EC 2.7.1.39). Catalysed by phosphoserine / homoserine phosphotransferase: thrH.
  3-Dehydroquinate => 3-Dehydroshikimate. 3-Dehydroquinate <=> 3-Dehydroshikimate + H2O (R03084, EC 4.2.1.10). Catalysed by 3-dehydroquinate dehydratase I: aroD (QU661_07890).
  Shikimate 3-phosphate => 5-O-(1-Carboxyvinyl)-3-phosphoshikimate. Phosphoenolpyruvate + Shikimate 3-phosphate <=> Orthophosphate + 5-O-(1-Carboxyvinyl)-3-phosphoshikimate (R03460, EC 2.5.1.19). Catalysed by 3-phosphoshikimate 1-carboxyvinyltransferase: aroB (QU661_06070).
  D-Xylulose 5-phosphate <=> D-Ribulose 5-phosphate. D-Ribulose 5-phosphate <=> D-Xylulose 5-phosphate (R01529, EC 5.1.3.1). Catalysed by ribulose-phosphate 3-epimerase: rpe (QU661_04455).
  D-Ribulose 5-phosphate <=> D-Ribose 5-phosphate. D-Ribose 5-phosphate <=> D-Ribulose 5-phosphate (R01056, EC 5.3.1.6). Catalysed by ribose 5-phosphate isomerase B: rpiB (QU661_08095).
  O-Phospho-L-homoserine => L-Threonine. O-Phospho-L-homoserine + H2O <=> L-Threonine + Orthophosphate (R01466, EC 4.2.3.1). Catalysed by threonine synthase: thrC (QU661_01900).
  D-Fructose 1,6-bisphosphate <=> D-Glyceraldehyde 3-phosphate. D-Fructose 1,6-bisphosphate <=> Glycerone phosphate + D-Glyceraldehyde 3-phosphate (R01068, EC 4.1.2.13). Catalysed by fructose-bisphosphate aldolase, class II: QU661_02185.
  (S)-1-Pyrroline-5-carboxylate => L-Proline. L-Proline + NADP+ <=> (S)-1-Pyrroline-5-carboxylate + NADPH + H+ (R01251, EC 1.5.1.2). Catalysed by pyrroline-5-carboxylate reductase: proC (QU661_05185).
  Phenylpyruvate => L-Phenylalanine. L-Phenylalanine + 2-Oxoglutarate <=> Phenylpyruvate + L-Glutamate (R00694, EC 2.6.1.1, 2.6.1.9). Catalysed by histidinol-phosphate aminotransferase: hisC (QU661_07050); aspartate aminotransferase: QU661_01185.
  3-(4-Hydroxyphenyl)pyruvate => L-Tyrosine. L-Tyrosine + 2-Oxoglutarate <=> 3-(4-Hydroxyphenyl)pyruvate + L-Glutamate (R00734, EC 2.6.1.1, 2.6.1.9). Catalysed by histidinol-phosphate aminotransferase: hisC; aspartate aminotransferase: QU661_01185.
  3-(Imidazol-4-yl)-2-oxopropyl phosphate => L-Histidinol phosphate. L-Histidinol phosphate + 2-Oxoglutarate <=> 3-(Imidazol-4-yl)-2-oxopropyl phosphate + L-Glutamate (R03243, EC 2.6.1.9). Catalysed by histidinol-phosphate aminotransferase: hisC.
  L-Aspartate <=> Oxaloacetate. L-Aspartate + 2-Oxoglutarate <=> Oxaloacetate + L-Glutamate (R00355, EC 2.6.1.1). Catalysed by aspartate aminotransferase: QU661_01185.
  L-Aspartate => L-Asparagine. ATP + L-Aspartate + Ammonia <=> AMP + Diphosphate + L-Asparagine (R00483, EC 6.3.1.1). Catalysed by aspartate--ammonia ligase: asnA (QU661_04500).
  L-Glutamine => L-Glutamate. 2 L-Glutamate + NADP+ <=> L-Glutamine + 2-Oxoglutarate + NADPH + H+ (R00114, EC 1.4.1.13). Catalysed by glutamate synthase (NADPH) small chain: gltA (QU661_05210).
  Glycine <=> L-Serine. 5,10-Methylenetetrahydrofolate + Glycine + H2O <=> Tetrahydrofolate + L-Serine (R00945, EC 2.1.2.1). Catalysed by glycine hydroxymethyltransferase: glyA (QU661_05495).
  (S)-1-Pyrroline-5-carboxylate => L-Proline. L-Proline + NAD+ <=> (S)-1-Pyrroline-5-carboxylate + NADH + H+ (R01248, EC 1.5.1.2). Catalysed by pyrroline-5-carboxylate reductase: proC.
  O-Phospho-L-serine => L-Cysteine. O-Phospho-L-serine + Hydrogen sulfide <=> L-Cysteine + Orthophosphate (R07274, EC 2.5.1.47). Catalysed by cysteine synthase: cysK.

## Modules complete in this genome
  Cysteine biosynthesis, serine => cysteine (M00021)
  Citrate cycle, first carbon oxidation, oxaloacetate => 2-oxoglutarate (M00010)
